One subsystem of workspaceFinalTests12thSep (franciscozorrilla/Chalmers-iGEM2018), a genome-scale metabolic model of an organism or community that the file does not name: 4 reactions.

- Allantoin + H2O → Allantoate in the system. allantoinase (EC 3.5.2.5), no gene assigned.
- NADH + 2 Nitric oxide → H2O + Nitrous oxide + NAD+ in the system. NADH:flavorubredoxin oxidoreductase (EC 1.7.1.14), no gene assigned.
- Nitrite + 3 Ubiquinol-8 → 2 H2O + Ammonium + 3 Ubiquinone-8 in the system. nitrite Reductase (Ubiquinole-8, periplasm), no gene assigned.
- 3 Menaquinol 8 + Nitrite → 2 H2O + 3 Menaquinone 8 + Ammonium in the system. nitrite Reductase (Menaquinole-8, periplasm), no gene assigned.

Subsystem: Nitrogen Metabolism